ModelinRefCondition_aicar_c (bgoli/cbmpy-dev), a genome-scale metabolic model of an organism or community that the file does not name: subsystems with one or two reactions
The model file names no subsystems; reactions are grouped by the subsystem or pathway that their identifiers have in BiGG, VMH, KEGG or MetaCyc, so a group may be only a fragment of its pathway.

Nucleotide Metabolism
- ATP + Ammonium + UTP → ADP + 2 H+ + Phosphate + CTP in the cytosol. CTP synthase (NH3) (EC 6.3.4.2), no gene assigned.

Peptidoglycan biosynthesis
- Undecaprenyl-diphospho-N-acetylmuramoyl-(N-acetylglucosamine)-L-ala-D-glu-meso-2,6-diaminopimeloyl-D-ala-D-ala → H+ + Peptidoglycan subunit of Synechocystis sp. PCC8603 + Undecaprenyl diphosphate in the cytosol. Peptidoglycan subunit synthesis Synechocystis sp. PCC6803, no gene assigned.
- Peptidoglycan subunit of Synechocystis sp. PCC8603 [cytosol] → Peptidoglycan subunit of Synechocystis sp. PCC8603 [periplasm]. Flypase, no gene assigned.

Vitamin B6 metabolism
- O2 + Pyridoxine ⇌ Hydrogen peroxide + Pyridoxal in the cytosol. pyridoxine oxidase (EC 1.1.3.12, 1.4.3.5), no gene assigned.
- O2 + Pyridoxine 5'-phosphate ⇌ Hydrogen peroxide + Pyridoxal 5'-phosphate in the cytosol. pyridoxine 5'-phosphate oxidase, no gene assigned.

Butanoate metabolism
- H2O + Nicotinamide adenine dinucleotide phosphate + Succinic semialdehyde ⇌ 2 H+ + Nicotinamide adenine dinucleotide phosphate - reduced + Succinate in the cytosol. succinate-semialdehyde dehydrogenase (NADP) reversible, no gene assigned.
- CO2 + H2O ⇌ H+ + Bicarbonate in the cytosol. HCO3 equilibration reaction (EC 4.2.1.1), no gene assigned.

Glyoxylate Metabolism
- ATP + (R)-Glycerate → ADP + H+ + 3-Phospho-D-glycerate in the cytosol. glycerate kinase (EC 2.7.1.31), no gene assigned.
- H+ + 2 Glyoxylate → CO2 + 2-Hydroxy-3-oxopropanoate in the cytosol. glyoxalate carboligase (EC 4.1.1.47), no gene assigned.

Cofactor biosynthesis: Vitamin B12
- H2O + S-Adenosyl-L-methionine + Precorrin 5 → H+ + Acetate + S-Adenosyl-L-homocysteine + Precorrin 6A in the cytosol. Precorrin 5 <=> Precorrin 6X (EC 2.1.1.152), no gene assigned.
- H+ + Precorrin 8 → Hydrogenobyrinate in the cytosol. precorrin-8X methylmutase (EC 5.4.99.61), no gene assigned.

Tetrahydrobiopterin
- 2-Amino-4-hydroxy-6-(erythro-1,2,3-trihydroxypropyl)dihydropteridine triphosphate → Inorganic triphosphate + 6-Pyruvoyl-5,6,7,8-tetrahydropterin in the cytosol. 6-pyruvoyltetrahydropterin synthase (EC 4.2.3.12), no gene assigned.

ROS Detoxification
- 2 Hydrogen peroxide → O2 + 2 H2O in the cytosol. catalase (EC 1.11.1.21, 1.11.1.6), no gene assigned.

Heme Degradation
- 5 H+ + 3 O2 + 3 Nicotinamide adenine dinucleotide phosphate - reduced + Protoheme → 3 H2O + 3 Nicotinamide adenine dinucleotide phosphate + Biliverdin + Fe2+ + Carbon monoxide in the cytosol. Heme oxygenase 1 (EC 1.14.99.3), no gene assigned.
- H+ + Nicotinamide adenine dinucleotide phosphate - reduced + Biliverdin → Nicotinamide adenine dinucleotide phosphate + Bilirubin in the cytosol. Nad(p)h biliverdin reductase (EC 1.3.1.24), no gene assigned.

PHB byosynthesis
- H+ + Nicotinamide adenine dinucleotide phosphate - reduced + Acetoacetyl-CoA → Nicotinamide adenine dinucleotide phosphate + (R)-3-Hydroxybutyryl-CoA in the cytosol. acetoacetyl CoA reductase (EC 1.1.1.36), no gene assigned.
- (R)-3-Hydroxybutyryl-CoA + Growing PHB granule → Coenzyme A + PHB granule in the cytosol. PHB synthetasa, no gene assigned.

Respiration
- ATP + Diphosphate ⇌ ADP + Inorganic triphosphate in the cytosol. polyphosphate kinase, no gene assigned.

Carbon fixation
- O2 + D-Ribulose 1,5-bisphosphate → 2 H+ + 3-Phospho-D-glycerate + 2-Phosphoglycolate in the cytosol. Ribulose-bisphosphate carboxylase (EC 1.13.11, 4.1.1.39), no gene assigned.

TCA cycle
- Nicotinamide adenine dinucleotide + Dihydrolipoamide ⇌ H+ + Nicotinamide adenine dinucleotide - reduced + Lipoamide in the cytosol. Pyruvate dehydrogenase (dihydrolipoamide dehydrogenase) reversible (EC 1.8.1, 1.8.1.4), no gene assigned.

Amino Acid Metabolism
- Nicotinamide adenine dinucleotide + H2O + L-Glutamate 5-semialdehyde → 2 H+ + Nicotinamide adenine dinucleotide - reduced + L-Glutamate in the cytosol. puta3 (EC 1.2.1.88, 1.5.1.12), no gene assigned.

Sulfur Cysteine and methionine metabolism
- 8 H+ + 6 Reduced ferredoxin + Sulfite → 3 H2O + 6 Oxidized ferredoxin + Hydrogen sulfide in the cytosol. ferredoxin-sulfite reductase (EC 1.8.7.1), no gene assigned.

Nucleotides
- ATP + dIDP ⇌ ADP + dITP in the cytosol. nucleoside-diphosphate kinase (ATP_dIDP) (EC 2.7.4.6), no gene assigned.
- ATP + H+ + Sulfate → Diphosphate + Adenosine 5'-phosphosulfate in the cytosol. sulfate adenylyltransferase (EC 2.7.7.4), no gene assigned.

cyanophycin metabolism
- 2 H2O + Cyanophycin (multi-Larginyl-poli [L--aspartic acid]) polimer (n+2) → L-Aspartate + L-Arginine + Cyanophycin (multi-Larginyl-poli [L--aspartic acid]) polimer (n) in the cytosol. Cyanophycinase, no gene assigned.
- 2 ATP + L-Aspartate + L-Arginine + Cyanophycin (multi-Larginyl-poli [L--aspartic acid]) polimer (n) → 2 ADP + 2 H+ + 2 Phosphate + Cyanophycin (multi-Larginyl-poli [L--aspartic acid]) polimer (n+2) in the cytosol. Cyanophycin sinthetase, no gene assigned.

Central Metabolism
- Flavin adenine dinucleotide oxidized [cytosol] + Glycerol 3-phosphate [cytosol] → Dihydroxyacetone phosphate [cytosol] + FADH2 [extracellular space]. glycerol-3-phosphate dehydrogenase (FAD) (EC 1.1.5.3, 1.1.99.5), no gene assigned.
- CO2 + H2O + D-Ribulose 1,5-bisphosphate → 2 H+ + 2 3-Phospho-D-glycerate in the cytosol. ribulose-bisphosphate carboxylase (EC 4.1.1.39), no gene assigned.

Steroid biosynthesis
- Squalene → Diploptene in the cytosol. squalene mutase (cyclizing) (EC 5.4.99.17), no gene assigned.
- H2O + Squalene → Diplopterol in the cytosol. squalene mutase (cyclizing) (EC 4.2.1.129), no gene assigned.

Purine metabolism
- ATP + IDP ⇌ ADP + ITP in the cytosol. nucleoside-diphosphate kinase (ATP_IDP) (EC 2.7.4.6), no gene assigned.
- Diphosphate + 5-Amino-1-(5-Phospho-D-ribosyl)imidazole-4-carboxamide ⇌ 5-Phospho-alpha-D-ribose 1-diphosphate + C04051 in the cytosol. adenine phosphoribosyltransferase (EC 2.4.2.7), no gene assigned.

Sterol Metabolism
- H+ + Nicotinamide adenine dinucleotide phosphate - reduced + 2 Farnesyl diphosphate → Nicotinamide adenine dinucleotide phosphate + 2 Diphosphate + Squalene in the cytosol. Squalene synthase (EC 2.5.1.21), no gene assigned.

beta-Alanine metabolism
- Nicotinamide adenine dinucleotide + H2O + beta-Aminopropion aldehyde → 2 H+ + Nicotinamide adenine dinucleotide - reduced + beta-Alanine in the cytosol. beta-Aminopropion aldehyde_NAD+ oxidoreductase, no gene assigned.

Pyridoxine Metabolism
- 0.5 O2 + 2 H2O + Ammonium + Pyridoxal ⇌ 2 Hydrogen peroxide + Pyridoxamine in the cytosol. pyridoxal oxidase (EC 1.4.3.5), no gene assigned.

NAD Metabolism
- H+ + 5-Phospho-alpha-D-ribose 1-diphosphate + Nicotinamide → Diphosphate + NMN in the cytosol. NMN synthetase (EC 2.4.2.12), no gene assigned.
- ATP + H2O + L-Glutamine + Deamino-NAD+ → H+ + Nicotinamide adenine dinucleotide + Diphosphate + L-Glutamate + AMP in the cytosol. NAD synthase (glutamine-hydrolysing) (EC 6.3.5.1), no gene assigned.

Pyrimidine metabolism
- H+ + Phosphoenolpyruvate + IDP → Pyruvate + ITP in the cytosol. pyruvate kinase(5) (EC 2.7.1.40), no gene assigned.
- H+ + H2O + CTP → Ammonium + UTP in the cytosol. dCTP deaminase (EC 3.5.4.13), no gene assigned.

Hydrogen production
- H+ + Nicotinamide adenine dinucleotide phosphate - reduced ⇌ Nicotinamide adenine dinucleotide phosphate + H2 in the cytosol. Bidirectional [NiFe] Hydrogenase (EC 1.12.1.3, 1.12.1.5), no gene assigned.

Gluconeogenesis
- H+ + Pyruvate + Lipoamide → CO2 + S-Acetyldihydrolipoamide in the cytosol. pyruvate dehydrogenase (lipoamide) (EC 1.2.4.1), no gene assigned.
- Coenzyme A + S-Acetyldihydrolipoamide ⇌ Acetyl-CoA + Dihydrolipoamide in the cytosol. pyruvate dehydrogenase (dihydrolipoamide) reversible (EC 2.3.1.12, 2.3.1.168), no gene assigned.

Glycine, serine, alanine, and threonine metabolism
- ATP + L-Aspartate → ADP + 4-Phospho-L-aspartate in the cytosol. aspartate kinase, irreversible, no gene assigned.
- Nicotinamide adenine dinucleotide + L-Homoserine ⇌ H+ + Nicotinamide adenine dinucleotide - reduced + L-Aspartate 4-semialdehyde in the cytosol. homoserine dehydrogenase (NADH), no gene assigned.

Polyprenyl Metabolism
- Farnesyl diphosphate + 7 Isopentenyl diphosphate → 7 Diphosphate + all trans Decaprenyl diphosphate in the cytosol. decaprenyl synthase (EC 2.5.1.91), no gene assigned.
- Isopentenyl diphosphate + all trans Decaprenyl diphosphate → Diphosphate + Undecaprenyl diphosphate in the cytosol. undecaprenyl-diphosphate synthase, no gene assigned.

Phenylalanine metabolism
- O2 + Phenylpyruvate → CO2 + 2-Hydroxyphenylacetate in the cytosol. Phenylpyruvate_oxygen oxidoreductase (hydroxylating,decarboxylating) (EC 1.13.11.27), no gene assigned.

Transport, Outer Membrane
- Bicarbonate [extracellular space] ⇌ Bicarbonate [periplasm]. Bicarbonate transport via diffusion (extracellular to periplasm), no gene assigned.

Glycogen and sucrose metabolism
- D-Fructose 6-phosphate + UDPglucose → H+ + UDP + Sucrose 6-phosphate in the cytosol. sucrose phosphate synthase (EC 2.4.1.14), no gene assigned.
- H2O + Sucrose 6-phosphate → Phosphate + Sucrose in the cytosol. sucrose-phosphate phosphatase (EC 3.1.3.24), no gene assigned.

Tyrosine metabolism
- H+ + 3,4-Dihydroxymandelaldehyde + Nicotinamide adenine dinucleotide - reduced ⇌ 3,4-Dihydroxyphenylethyleneglycol + Nicotinamide adenine dinucleotide in the cytosol. 3,4-Dihydroxyphenylethyleneglycol_NAD+ oxidoreductase (EC 1.1.1.1), no gene assigned.
- 3-(4-Hydroxyphenyl)pyruvate + O2 → CO2 + Homogentisate in the cytosol. 4-Hydroxyphenylpyruvate_oxygen oxidoreductase (EC 1.13.11.27), no gene assigned.

Cholesterol metabolism
- Farnesyl diphosphate + Isopentenyl diphosphate → Diphosphate + Geranylgeranyl diphosphate in the cytosol. farnesyltranstransferase (EC 2.5.1.29), no gene assigned.

Thiamin Biosynthesis
- Oxidized ferredoxin + L-Cysteine + L-Tyrosine + 1-deoxy-D-xylulose → H+ + CO2 + H2O + Pyruvate + Ammonium + Reduced ferredoxin + 4-Hydroxy-benzyl alcohol + 4-Methyl-5-(2-hydroxyethyl)-thiazole in the cytosol. thiazole synthesis from xylulose, no gene assigned.

Thiamine metabolism
- 2 H+ + 5-amino-1-(5-phospho-D-ribosyl)imidazole → Phosphate + 4-Amino-5-hydroxymethyl-2-methylpyrimidine + Glycolaldehyde in the cytosol. 4-amino-5-hydroxymethyl-2-methylpyrimidine synthetase, no gene assigned.

CoA Biosynthesis
- ATP + L-Cysteine + D-4'-Phosphopantothenate → H+ + Diphosphate + AMP + N-((R)-4-Phosphopantothenoyl)-L-cysteine in the cytosol. 4'-Phosphopantothenate:L-cysteine ligase (EC 6.3.2, 6.3.2.5), no gene assigned.

Transport, extracellular
- Carbon monoxide [extracellular space] ⇌ Carbon monoxide [periplasm]. co transport via diffusion (extracellular to periplasm), no gene assigned.

Urea cycle/amino group metabolism
- H2O + L-Arginine → Urea + Ornithine in the cytosol. arginase (EC 3.5.3.1), no gene assigned.

Calvin cycle/Pentose phosphate pathway
- ATP + D-Ribulose 5-phosphate → ADP + H+ + D-Ribulose 1,5-bisphosphate in the cytosol. phosphoribulokinase (EC 2.7.1.19), no gene assigned.

Folate biosynthesis
- Dihydroneopterin → Glycolaldehyde + 2-Amino-4-hydroxy-6-hydroxymethyl-7,8-dihydropteridine in the cytosol. dihydroneopterin aldolase, no gene assigned.
- 4-Aminobenzoate + 2-Amino-4-hydroxy-6-hydroxymethyl-7,8-dihydropteridine → H2O + Dihydropteroate in the cytosol. Dihydropteroate synthase, no gene assigned.

Biomass and maintenance functions
- ATP + H2O → ADP + Phosphate + H+ in the cytosol. Nucleoside-triphosphatase (ATP) (EC 3.6.1.15, 3.6.1.3, 3.6.1.5), no gene assigned.

Galactose metabolism
- H+ + UTP + D-Glucose 1-phosphate ⇌ Diphosphate + UDPglucose in the cytosol. UTP-glucose-1-phosphate uridylyltransferase, no gene assigned.
- ATP + D-Galactose → ADP + H+ + alpha-D-Galactose 1-phosphate in the cytosol. galactokinase, no gene assigned.

IMP Biosynthesis
- CO2 + 5-amino-1-(5-phospho-D-ribosyl)imidazole ⇌ H+ + 5-amino-1-(5-phospho-D-ribosyl)imidazole-4-carboxylate in the cytosol. phosphoribosylaminoimidazole carboxylase (EC 4.1.1.21), no gene assigned.

Transport, ABC system
- ATP [cytosol] + H2O [cytosol] + Urea [periplasm] → ADP [cytosol] + H+ [cytosol] + Phosphate [cytosol] + Urea [cytosol]. Urea transport via ABC system (periplasm), no gene assigned.

Vitamin B12 metabolism
- H+ + L-Threonine O-3-phosphate → CO2 + D-1-Aminopropan-2-ol O-phosphate in the cytosol. threonine-phosphate decarboxylase, no gene assigned.

COA SYNTHESIS
- ATP + H+ + Pantetheine 4'-phosphate ⇌ Diphosphate + Dephospho-CoA in the cytosol. pantetheine-phosphate adenylyltransferase, no gene assigned.

Tryptophan metabolism
- Nicotinamide adenine dinucleotide + H2O + Indole-3-acetaldehyde → 2 H+ + Nicotinamide adenine dinucleotide - reduced + Indole-3-acetate in the cytosol. aldehyde dehydrogenase (indole-3-acetaldehyde, NAD) (EC 1.2.1.3), no gene assigned.

Peptidoglycan Metabolism
- ATP + D-Alanyl-D-alanine + Reduced ferredoxin + UDP-N-acetylmuramoyl-L-alanyl-gamma-D-glutamyl-L-lysine → ADP + Phosphate + Oxidized ferredoxin + UDP-N-acetylmuramoyl-L-alanyl-gamma-D-glutamyl-L-lysyl-D-alanyl-D-alanine in the cytosol. UDP-N-acetylmuramoyl-L-alanyl-D-glutamyl-L-lysyl-D-alanyl-D-alanine synthetase (gamma-glutamate) (EC 6.3.2.10), no gene assigned.

Glutathione metabolism
- Hydrogen peroxide + 2 Reduced glutathione ⇌ 2 H2O + Oxidized glutathione in the cytosol. glutathione peridoxase, no gene assigned.
- H2O + Reduced glutathione → L-Glutamate + Cys-Gly in the cytosol. glutathione hydralase (periplasmic) (EC 3.4.19, 3.4.19.13), no gene assigned.

Glycine and Serine Metabolism
- Nicotinamide adenine dinucleotide + 3-Phospho-D-glycerate → H+ + Nicotinamide adenine dinucleotide - reduced + 3-Phosphohydroxypyruvate in the cytosol. phosphoglycerate dehydrogenase reversible (EC 1.1.1.95), no gene assigned.
- 5,6,7,8-Tetrahydrofolate + L-Serine ⇌ H2O + Glycine + 5,10-Methylenetetrahydrofolate in the cytosol. glycine hydroxymethyltransferase, reversible (EC 2.1.2.1), no gene assigned.

Cofactor and Prosthetic Group Biosynthesis, Porphyrin and Chlorophyll Metabolism
- ATP + H2O + Co2+ + Hydrogenobyrinate a,c diamide → ADP + 2 H+ + Phosphate + Cob(II)yrinate a,c diamide in the cytosol. cobaltochelatase (EC 6.6.1.2), no gene assigned.

Heme synthesis
- L-Glutamate 1-semialdehyde → 5-Amino-4-oxopentanoate in the cytosol. glutamate-1-semialdehyde aminotransferase, no gene assigned.

Inositol phosphate metabolism
- D-Glucose 6-phosphate → 1D-myo-Inositol 1-phosphate in the cytosol. myo-Inositol-1-phosphate synthase (EC 5.5.1.4), no gene assigned.

Terpenoid Biosynthesis
- 3 H+ + 3 Nicotinamide adenine dinucleotide phosphate - reduced + Geranylgeranyl diphosphate → 3 Nicotinamide adenine dinucleotide phosphate + Phytyl diphosphate in the cytosol. geranylgeranyl diphosphate reductase (EC 1.3.1.83), no gene assigned.

Phenylalanine, tyrosine and tryptophan biosynthesis
- chorismate + Ammonium → H+ + Pyruvate + H2O + Anthranilate in the cytosol. Anthranilate synthase 2 (EC 4.1.3.27), no gene assigned.

Glycerolipid metabolism
- Nicotinamide adenine dinucleotide + H2O + D-Glyceraldehyde ⇌ 2 H+ + Nicotinamide adenine dinucleotide - reduced + (R)-Glycerate in the cytosol. D-Glyceraldehyde dehydrogenase (EC 1.2.1.3), no gene assigned.

Phylloquinone biosynthesis
- S-Adenosyl-L-methionine + Demethylphylloquinone → H+ + S-Adenosyl-L-homocysteine + Phylloquinone in the cytosol. demethylphylloquinone methyltransferase (EC 2.1.1.163), no gene assigned.

Glycine, serine and threonine metabolism
- L-Serine → Pyruvate + Ammonium in the cytosol. L-serine ammonia-lyase (EC 4.3.1.15, 4.3.1.17, 4.3.1.19), no gene assigned.

Methionine and cysteine metabolism
- Acetyl-CoA + L-Serine → Coenzyme A + O-Acetyl-L-serine in the cytosol. serine O-acetyltransferase, irreversible, no gene assigned.

Purine synthesis
- ATP + Glycine + 5-Phospho-beta-D-ribosylamine → ADP + H+ + Phosphate + N1-(5-Phospho-D-ribosyl)glycinamide in the cytosol. phosphoribosylglycinamide synthetase, no gene assigned.
- ATP + L-Aspartate + 5-amino-1-(5-phospho-D-ribosyl)imidazole-4-carboxylate ⇌ ADP + H+ + Phosphate + (S)-2-[5-Amino-1-(5-phospho-D-ribosyl)imidazole-4-carboxamido]succinate in the cytosol. phosphoribosylaminoimidazolesuccinocarboxamide synthase, no gene assigned.

UREA CYCLE
- 2 H+ + H2O + Urea → CO2 + 2 Ammonium in the cytosol. urease (EC 3.5.1.5), no gene assigned.

Photorespiration/Glyoxylate Degredation
- H+ + Oxalate → CO2 + Formate in the cytosol. oxalate decarboxylase (EC 4.1.1.2), no gene assigned.

Transport: Thylakoid Membrane
- O2 [thylakoid lumen] ⇌ O2 [cytosol]. O2 transport (diffusion), lumen, no gene assigned.
- H2O [thylakoid lumen] ⇌ H2O [cytosol]. H2O transport via diffusion (tilacoid), no gene assigned.

Aminosugar metabolism
- H2O + UDP-N-acetyl-D-glucosamine ⇌ H+ + UDP + N-Acetyl-D-mannosamine in the cytosol. UDP-N-acetyl-D-glucosamine 2-epimerase (Hydrolysis) (EC 3.2.1.183, 5.1.3.14, 5.1.3.7), no gene assigned.

Carbohydrate Metabolism
- (S)-2-Acetolactate + H+ ⇌ CO2 + R-Acetoin in the cytosol. Acetolactate decarboxylase (EC 4.1.1.5), no gene assigned.